Pseudomonas putida KT2440 (matthiaskoenig/cy3sbml): Membrane Lipid Metabolism
Organism: Pseudomonas putida KT2440
29 reactions.
The model file names no subsystems; reactions are grouped by the subsystem or pathway that their identifiers have in BiGG, VMH, KEGG or MetaCyc, so a group may be only a fragment of its pathway.

- FAD + Butanoyl-CoA ⇌ FADH2 + Crotonoyl-CoA in the cytosol. acyl-CoA dehydrogenase (butanoyl-CoA) (EC 1.3.3.6, 1.3.8.1, 1.3.8.7), no gene assigned.
- (S)-3-Hydroxybutanoyl-CoA ⇌ H2O + Crotonoyl-CoA in the cytosol. 3-hydroxyacyl-CoA dehydratase (3-hydroxybutanoyl-CoA) (EC 4.2.1.150, 4.2.1.17, 4.2.1.55), no gene assigned.
- Hexanoyl-CoA (n-C6:0CoA) + FAD ⇌ FADH2 + trans-Hex-2-enoyl-CoA in the cytosol. acyl-CoA dehydrogenase (hexanoyl-CoA) (EC 1.3.99.3), no gene assigned.
- (S)-3-Hydroxyhexanoyl-CoA ⇌ H2O + trans-Hex-2-enoyl-CoA in the cytosol. 3-hydroxyacyl-CoA dehydratase (3-hydroxyhexanoyl-CoA) (EC 4.2.1.17, 4.2.1.74), no gene assigned.
- Octanoyl-CoA (n-C8:0CoA) + FAD ⇌ trans-Oct-2-enoyl-CoA + FADH2 in the cytosol. acyl-CoA dehydrogenase (octanoyl-CoA) (EC 1.3.3.6, 1.3.8.7, 1.3.8.8), no gene assigned.
- (S)-3-Hydroxyoctanoyl-CoA ⇌ H2O + trans-Oct-2-enoyl-CoA in the cytosol. 3-hydroxyacyl-CoA dehydratase (3-hydroxyoctanoyl-CoA) (EC 4.2.1.17, 4.2.1.74), no gene assigned.
- FAD + Decanoyl-CoA (n-C10:0CoA) ⇌ FADH2 + trans-Dec-2-enoyl-CoA in the cytosol. acyl-CoA dehydrogenase (decanoyl-CoA) (EC 1.3.99.3), no gene assigned.
- (S)-3-Hydroxydecanoyl-CoA ⇌ H2O + trans-Dec-2-enoyl-CoA in the cytosol. 3-hydroxyacyl-CoA dehydratase (3-hydroxydecanoyl-CoA) (EC 4.2.1.17, 4.2.1.74), no gene assigned.
- Dodecanoyl-CoA (n-C12:0CoA) + FAD ⇌ FADH2 + trans-Dodec-2-enoyl-CoA in the cytosol. acyl-CoA dehydrogenase (dodecanoyl-CoA) (EC 1.3.3.6, 1.3.8.7, 1.3.8.8), no gene assigned.
- (S)-3-Hydroxydodecanoyl-CoA ⇌ H2O + trans-Dodec-2-enoyl-CoA in the cytosol. 3-hydroxyacyl-CoA dehydratase (3-hydroxydodecanoyl-CoA) (EC 4.2.1.17, 4.2.1.74), no gene assigned.
- Tetradecanoyl-CoA (n-C14:0CoA) + FAD ⇌ FADH2 + trans-Tetradec-2-enoyl-CoA in the cytosol. acyl-CoA dehydrogenase (tetradecanoyl-CoA) (EC 1.3.3.6, 1.3.8.7, 1.3.8.8), no gene assigned.
- (S)-3-Hydroxytetradecanoyl-CoA ⇌ H2O + trans-Tetradec-2-enoyl-CoA in the cytosol. 3-hydroxyacyl-CoA dehydratase (3-hydroxytetradecanoyl-CoA) (EC 4.2.1.17, 4.2.1.74), no gene assigned.
- Palmitoyl-CoA (n-C16:0CoA) + FAD ⇌ trans-Hexadec-2-enoyl-CoA + FADH2 in the cytosol. acyl-CoA dehydrogenase (hexadecanoyl-CoA) (EC 1.3.3.6, 1.3.8.7, 1.3.8.8), no gene assigned.
- (S)-3-Hydroxyhexadecanoyl-CoA ⇌ H2O + trans-Hexadec-2-enoyl-CoA in the cytosol. 3-hydroxyacyl-CoA dehydratase (3-hydroxyhexadecanoyl-CoA) (EC 4.2.1.17, 4.2.1.74), no gene assigned.
- (S)-3-Hydroxybutanoyl-CoA + NAD+ → H+ + NADH + Acetoacetyl-CoA in the cytosol. 3-hydroxyacyl-CoA dehydrogenase (acetoacetyl-CoA) (EC 1.1.1.35), no gene assigned.
- 2 Acetyl-CoA ⇌ CoA + Acetoacetyl-CoA in the cytosol. acetyl-CoA C-acetyltransferase (EC 2.3.1.9), no gene assigned.
- CoA + Acetoacetyl-CoA → 2 Acetyl-CoA in the cytosol. 3-ketoacyl-CoA thiolase (EC 2.3.1.9), no gene assigned.
- Acetyl-CoA + ATP + Bicarbonate ⇌ Malonyl-CoA + H+ + ADP + Phosphate in the cytosol. acetyl-CoA carboxylase (EC 6.4.1.2), no gene assigned.
- Malonyl-CoA + acyl carrier protein ⇌ CoA + Malonyl-[acyl-carrier protein] in the cytosol. Malonyl-CoA-ACP transacylase (EC 2.3.1.-, 2.3.1.0, 2.3.1.39), no gene assigned.
- H+ + Malonyl-[acyl-carrier protein] + Acetyl-ACP → Acetoacetyl-ACP + acyl carrier protein + CO2 in the cytosol. beta-ketoacyl-ACP synthase (EC 2.3.1.-, 2.3.1.179, 2.3.1.180), no gene assigned.
- Acetyl-CoA + acyl carrier protein ⇌ CoA + Acetyl-ACP in the cytosol. Acetyl-CoA ACP transacylase (EC 2.3.1.-, 2.3.1.179, 2.3.1.180), no gene assigned.
- Acetyl-CoA + H+ + Malonyl-[acyl-carrier protein] → Acetoacetyl-ACP + CO2 + CoA in the cytosol. beta-ketoacyl-ACP synthase (2) (EC 2.3.1.180), no gene assigned.
- H+ + Malonyl-[acyl-carrier protein] → CO2 + Acetyl-ACP in the cytosol. Malonyl-ACP decarboxylase (EC 2.3.1, 4.1.1.87), no gene assigned.
- (S)-3-Hydroxyhexanoyl-CoA + NAD+ → H+ + NADH + 3-Oxohexanoyl-CoA in the cytosol. 3-hydroxyacyl-CoA dehydrogenase (3-oxohexanoyl-CoA) (EC 1.1.1.211, 1.1.1.35), no gene assigned.
- NAD+ + (S)-3-Hydroxyoctanoyl-CoA → H+ + 3-Oxooctanoyl-CoA + NADH in the cytosol. 3-hydroxyacyl-CoA dehydrogenase (3-oxooctanoyl-CoA) (EC 1.1.1.211, 1.1.1.35), no gene assigned.
- NAD+ + (S)-3-Hydroxydecanoyl-CoA → 3-Oxodecanoyl-CoA + H+ + NADH in the cytosol. 3-hydroxyacyl-CoA dehydrogenase (3-oxodecanoyl-CoA) (EC 1.1.1.211, 1.1.1.35), no gene assigned.
- (S)-3-Hydroxydodecanoyl-CoA + NAD+ → 3-Oxododecanoyl-CoA + H+ + NADH in the cytosol. 3-hydroxyacyl-CoA dehydrogenase (3-oxododecanoyl-CoA) (EC 1.1.1.211, 1.1.1.35), no gene assigned.
- (S)-3-Hydroxytetradecanoyl-CoA + NAD+ → 3-Oxotetradecanoyl-CoA + H+ + NADH in the cytosol. 3-hydroxyacyl-CoA dehydrogenase (3-oxotetradecanoyl-CoA) (EC 1.1.1.211, 1.1.1.35), no gene assigned.
- NAD+ + (S)-3-Hydroxyhexadecanoyl-CoA → H+ + 3-Oxohexadecanoyl-CoA + NADH in the cytosol. 3-hydroxyacyl-CoA dehydrogenase (3-oxohexadecanoyl-CoA) (EC 1.1.1.211, 1.1.1.35), no gene assigned.